Histidine metabolism in an organism or community that the file does not name
Subsystem of lane122s000517_bin.1.p (franciscozorrilla/soil_auxo), a genome-scale metabolic model of an organism or community that the file does not name. It holds 6 reactions and 6 genes.
The model file names no subsystems; reactions are grouped by the subsystem or pathway that their identifiers have in BiGG, VMH, KEGG or MetaCyc, so a group may be only a fragment of its pathway.

reaction | equation | compartment | EC | gene rule | PMID
HISTP: Histidinol-phosphatase | H2O + L-Histidinol phosphate -> L-Histidinol + Phosphate | cytosol | 3.1.3.15 | NODE_7_length_132102_cov_58_324226_132 | -
HISTD: Histidinol dehydrogenase | H2O + L-Histidinol + 2 Nicotinamide adenine dinucleotide -> 3 H+ + L-Histidine + 2 Nicotinamide adenine dinucleotide - reduced | cytosol | 1.1.1.23 | NODE_2_length_853550_cov_63_413624_370 | -
PRMICI: 1-(5-phosphoribosyl)-5-[(5-phosphoribosylamino)methylideneamino)imidazole-4-carboxamide isomerase | 1-(5-Phosphoribosyl)-5-[(5-phosphoribosylamino)methylideneamino]imidazole-4-carboxamide <-> 5-[(5-phospho-1-deoxyribulos-1-ylamino)methylideneamino]-1-(5-phosphoribosyl)imidazole-4-carboxamide | cytosol | 5.3.1.16 | NODE_2_length_853550_cov_63_413624_367 | -
PRPPS: Phosphoribosylpyrophosphate synthetase | ATP + Alpha-D-Ribose 5-phosphate <-> AMP + H+ + 5-Phospho-alpha-D-ribose 1-diphosphate | cytosol | 2.7.6.1 | NODE_13_length_55288_cov_68_419210_28 | -
ATPPRT: ATP phosphoribosyltransferase | ATP + 5-Phospho-alpha-D-ribose 1-diphosphate -> Diphosphate + 1-(5-Phosphoribosyl)-ATP | cytosol | 2.4.2.17 | NODE_2_length_853550_cov_63_413624_371 | -
PRATPP: Phosphoribosyl-ATP pyrophosphatase | H2O + 1-(5-Phosphoribosyl)-ATP -> H+ + Diphosphate + 1-(5-Phosphoribosyl)-AMP | cytosol | 3.6.1.31 | NODE_2_length_853550_cov_63_413624_365 | -